Glyoxylate Metabolism in an organism or community that the file does not name
Subsystem of SRR9206497.asm1 (Gibbons-Lab/2021_microbiome_course_data), a genome-scale metabolic model of an organism or community that the file does not name. It holds 4 reactions and 4 genes.
The model file names no subsystems; reactions are grouped by the subsystem or pathway that their identifiers have in BiGG, VMH, KEGG or MetaCyc, so a group may be only a fragment of its pathway.

- Dehydroglycine + H2O + H+ → Glyoxylate + Ammonium in the cytosol. Dehydroglycine Hydratase, spontaneous (no gene).
- Glyoxylate + H+ + NADH → Glycolate + NAD+ in the cytosol. Glycolate dehydrogenase (NAD) (EC 1.1.1.26, 1.1.1.29, 1.1.1.79), encoded by k141_43_55 or k141_91_103. Rhea 18229, 18230; KEGG R00717; MetaNetX MNXR100331.
- Glyoxylate + H+ + NADPH → Glycolate + NADP+ in the cytosol. Glycolate dehydrogenase (NADP) (EC 1.1.1.79), encoded by k141_43_55 or k141_91_103. Rhea 10992, 10993; KEGG R00465; MetaNetX MNXR100332.
- ATP + (R)-Glycerate → 3-Phospho-D-glycerate + ADP + H+ in the cytosol. Glycerate kinase (EC 2.7.1.31), encoded by k141_43_17 or k141_53_1. Rhea 23516, 23517; KEGG R01514; MetaNetX MNXR100328.

Genes: k141_43_17, k141_53_1, k141_43_55, k141_91_103